One subsystem of Pantoea_sp_OXWO6B1 (RamanLab/Metabolic-Modelling-of-the-ISS-Microbiome), a genome-scale metabolic model of Pantoea sp. OXWO6B1: 3 reactions.
The model file names no subsystems; reactions are grouped by the subsystem or pathway that their identifiers have in BiGG, VMH, KEGG or MetaCyc, so a group may be only a fragment of its pathway.

reaction | equation | compartment | EC | gene rule | PMID
UDP-N-acetyl-D-glucosamine 2-epimerase | UDP + N-Acetyl-D-mannosamine -> H2O + UDP-N-acetylglucosamine | cytosol | 3.2.1.183, 5.1.3.14 | - | -
Phosphoenolpyruvate:UDP-N-acetyl-D-glucosamine 1-carboxyvinyl-transferase | UDP-N-acetylglucosamine + Phosphoenolpyruvate -> UDP-N-acetylglucosamine enolpyruvate + Phosphate | cytosol | 2.5.1.7 | - | -
UDP-N-acetylmuramate:NADP+ oxidoreductase | UDP-N-acetylglucosamine enolpyruvate + H+ + NADPH -> UDP-MurNAc + NADP | cytosol | 1.3.1.98, 1.1.1.158 | - | -

Subsystem: Amino sugar and nucleotide sugar metabolism